One subsystem of model_carveme (Halo-GEM), a genome-scale metabolic model of an organism that the file does not name: 22 reactions and 22 genes.
The model file names no subsystems; reactions are grouped by the subsystem or pathway that their identifiers have in BiGG, VMH, KEGG or MetaCyc, so a group may be only a fragment of its pathway.

1. Adenylosuccinate synthase, EC 6.3.4.4
   L-Aspartate + GTP + IMP -> N6-(1,2-Dicarboxyethyl)-AMP + GDP + 2 H+ + Phosphate  (cytosol)
   Genes: G_g0425

2. Adenylsuccinate lyase, EC 4.3.2.2
   N6-(1,2-Dicarboxyethyl)-AMP <-> AMP + Fumarate  (cytosol)
   Genes: G_g3075

3. Adenylosuccinate lyase, EC 4.3.2.2
   (S)-2-[5-Amino-1-(5-phospho-D-ribosyl)imidazole-4-carboxamido]succinate <-> 5-Amino-1-(5-Phospho-D-ribosyl)imidazole-4-carboxamide + Fumarate  (cytosol)
   Genes: G_g3075

4. Phosphoribosylaminoimidazolecarboxamide formyltransferase, EC 2.1.2.3
   10-Formyltetrahydrofolate + 5-Amino-1-(5-Phospho-D-ribosyl)imidazole-4-carboxamide <-> 5-Formamido-1-(5-phospho-D-ribosyl)imidazole-4-carboxamide + 5,6,7,8-Tetrahydrofolate  (cytosol)
   Genes: G_g0083

5. IMP cyclohydrolase, EC 3.5.4.10
   H2O + IMP <-> 5-Formamido-1-(5-phospho-D-ribosyl)imidazole-4-carboxamide  (cytosol)
   Genes: G_g0083

6. Phosphoribosylglycinamide formyltransferase, EC 2.1.2.2
   10-Formyltetrahydrofolate + N1-(5-Phospho-D-ribosyl)glycinamide <-> N2-Formyl-N1-(5-phospho-D-ribosyl)glycinamide + H+ + 5,6,7,8-Tetrahydrofolate  (cytosol)
   Genes: G_g3655

7. Phosphoribosylformylglycinamidine synthase, EC 6.3.5.3
   ATP + N2-Formyl-N1-(5-phospho-D-ribosyl)glycinamide + L-Glutamine + H2O -> ADP + 2-(Formamido)-N1-(5-phospho-D-ribosyl)acetamidine + L-Glutamate + H+ + Phosphate  (cytosol)
   Genes: G_g1179

8. Phosphoribosylaminoimidazole synthase, EC 6.3.3.1
   ATP + 2-(Formamido)-N1-(5-phospho-D-ribosyl)acetamidine -> ADP + 5-amino-1-(5-phospho-D-ribosyl)imidazole + 2 H+ + Phosphate  (cytosol)
   Genes: G_g3656

9. Aspartate carbamoyltransferase, EC 2.1.3.2
   L-Aspartate + Carbamoyl phosphate -> N-Carbamoyl-L-aspartate + H+ + Phosphate  (cytosol)
   Genes: G_g1968

10. Dihydroorotase, EC 3.5.2.3
   (S)-Dihydroorotate + H2O <-> N-Carbamoyl-L-aspartate + H+  (cytosol)
   Genes: G_g3917

11. CTP synthase (glutamine), EC 6.3.4.2
   ATP + L-Glutamine + H2O + UTP -> ADP + CTP + L-Glutamate + 2 H+ + Phosphate  (cytosol)
   Genes: G_g2688

12. Dihydoorotic acid dehydrogenase (quinone8)
   (S)-Dihydroorotate + Ubiquinone-8 -> Orotate + Ubiquinol-8  (cytosol)
   Genes: G_g3093

13. Orotate phosphoribosyltransferase, EC 2.4.2.10
   Orotidine 5'-phosphate + Diphosphate <-> Orotate + 5-Phospho-alpha-D-ribose 1-diphosphate  (cytosol)
   Genes: G_g1872

14. Glutamine phosphoribosyldiphosphate amidotransferase, EC 2.4.2.14
   L-Glutamine + H2O + 5-Phospho-alpha-D-ribose 1-diphosphate -> L-Glutamate + Diphosphate + 5-Phospho-beta-D-ribosylamine  (cytosol)
   Genes: G_g3642

15. Phosphoribosylglycinamide synthase, EC 6.3.4.13
   ATP + Glycine + 5-Phospho-beta-D-ribosylamine <-> ADP + N1-(5-Phospho-D-ribosyl)glycinamide + H+ + Phosphate  (cytosol)
   Genes: G_g0687

16. Dihydroorotic acid (menaquinone-8)
   (S)-Dihydroorotate + Menaquinone 8 -> Menaquinol 8 + Orotate  (cytosol)
   Genes: G_g3093

17. Dihydoorotic acid dehydrogenase  irreversible, EC 1.3.99.11
   (S)-Dihydroorotate + O2 -> Hydrogen peroxide + Orotate  (cytosol)
   Genes: G_g3093

18. IMP dehydrogenase, EC 1.1.1.205
   H2O + IMP + NAD+ -> H+ + NADH + Xanthosine 5'-phosphate  (cytosol)
   Genes: G_g1121 or G_g1465 or G_g2741 or G_g2879

19. GMP synthase, EC 6.3.5.2
   ATP + Ammonium + Xanthosine 5'-phosphate -> AMP + GMP + 2 H+ + Diphosphate  (cytosol)
   Genes: G_g1272

20. GMP synthase, EC 6.3.5.2
   ATP + L-Glutamine + H2O + Xanthosine 5'-phosphate -> AMP + L-Glutamate + GMP + 2 H+ + Diphosphate  (cytosol)
   Genes: G_g1272 or G_g2742 or G_g2871

21. Orotidine-5'-phosphate decarboxylase, EC 4.1.1.23
   H+ + Orotidine 5'-phosphate -> CO2 + UMP  (cytosol)
   Genes: G_g3234

22. Phosphoribosylaminoimidazolesuccinocarboxamide synthase, EC 6.3.2.6
   5-amino-1-(5-phospho-D-ribosyl)imidazole-4-carboxylate + L-Aspartate + ATP -> (S)-2-[5-Amino-1-(5-phospho-D-ribosyl)imidazole-4-carboxamido]succinate + ADP + H+ + Phosphate  (cytosol)
   Genes: G_g1165

Genes: G_g3075, G_g0425, G_g0083, G_g1968, G_g2688, G_g3093, G_g3917, G_g3655, G_g3642, G_g1272, G_g2742, G_g2871, G_g1121, G_g1465, G_g2741, G_g2879, G_g3234, G_g1872, G_g0687, G_g3656, G_g1165, G_g1179

Subsystem: Purine and Pyrimidine Biosynthesis